Glycine, serine and threonine metabolism - Ralstonia solanacearum Po82
KEGG pathway rsn00260
Organism: Ralstonia solanacearum Po82 (Prokaryotes > Bacteria > Betaproteobacteria > Ralstonia)
The steps and any description are KEGG's general ones. This genome's genes are matched to them by orthology.
Class: Metabolism > Amino acid metabolism

Threonine biosynthesis, aspartate => homoserine => threonine (module M00018, complete in this genome)
Step 1: L-Aspartate => 4-Phospho-L-aspartate. ATP + L-Aspartate <=> ADP + 4-Phospho-L-aspartate (R00480, EC 2.7.2.4). Catalysed by aspartate kinase: lysC (RSPO_c02200).
Step 2: 4-Phospho-L-aspartate => L-Aspartate 4-semialdehyde. L-Aspartate 4-semialdehyde + Orthophosphate + NADP+ <=> 4-Phospho-L-aspartate + NADPH + H+ (R02291, EC 1.2.1.11). Catalysed by aspartate-semialdehyde dehydrogenase: asd (RSPO_c01452).
Step 3: L-Aspartate 4-semialdehyde <=> L-Homoserine. L-Homoserine + NAD+ <=> L-Aspartate 4-semialdehyde + NADH + H+ (R01773, EC 1.1.1.3). Catalysed by homoserine dehydrogenase: hom (RSPO_c02029). Alternatively: L-Homoserine + NADP+ <=> L-Aspartate 4-semialdehyde + NADPH + H+ (R01775, EC 1.1.1.3). Catalysed by homoserine dehydrogenase: hom.
Step 4: L-Homoserine => O-Phospho-L-homoserine. ATP + L-Homoserine <=> ADP + O-Phospho-L-homoserine (R01771, EC 2.7.1.39). Catalysed by homoserine kinase type II: thrB (RSPO_c01197).
Step 5: O-Phospho-L-homoserine => L-Threonine. O-Phospho-L-homoserine + H2O <=> L-Threonine + Orthophosphate (R01466, EC 4.2.3.1). Catalysed by threonine synthase: thrC (RSPO_c02028).

Serine biosynthesis, glycerate-3P => serine (module M00020, complete in this genome)
Step 1: 3-Phospho-D-glycerate <=> 3-Phosphonooxypyruvate. 3-Phospho-D-glycerate + NAD+ <=> 3-Phosphonooxypyruvate + NADH + H+ (R01513, EC 1.1.1.95). Catalysed by D-3-phosphoglycerate dehydrogenase / 2-oxoglutarate reductase: serA (RSPO_c03349).
Step 2: 3-Phosphonooxypyruvate <=> O-Phospho-L-serine. O-Phospho-L-serine + 2-Oxoglutarate <=> 3-Phosphonooxypyruvate + L-Glutamate (R04173, EC 2.6.1.52). Catalysed by phosphoserine aminotransferase: serC (RSPO_c02455).
Step 3: O-Phospho-L-serine => L-Serine. O-Phospho-L-serine + H2O <=> L-Serine + Orthophosphate (R00582, EC 3.1.3.3). Catalysed by phosphoserine phosphatase: serB (RSPO_c01723).

Glycine cleavage system (module M00621, complete in this genome)
Step 1: Glycine + Lipoylprotein <=> [Protein]-S8-aminomethyldihydrolipoyllysine + CO2 (R03425, EC 1.4.4.2). Catalysed by glycine cleavage system P protein (glycine dehydrogenase): gcvP (RSPO_c00160).
Step 2: [Protein]-S8-aminomethyldihydrolipoyllysine + Tetrahydrofolate <=> Dihydrolipoylprotein + 5,10-Methylenetetrahydrofolate + Ammonia (R04125, EC 2.1.2.10). Catalysed by glycine cleavage system T protein (aminomethyltransferase): gcvT (RSPO_c00162).
Step 3: Dihydrolipoylprotein => Lipoylprotein. Dihydrolipoylprotein + NAD+ <=> Lipoylprotein + NADH + H+ (R03815, EC 1.8.1.4). Catalysed by dihydrolipoyl dehydrogenase: lpdA (RSPO_c02090), pdhL (RSPO_c01679).
Step 4: From the substrate of step 2: Glycine + Tetrahydrofolate => Ammonia + 5,10-Methylenetetrahydrofolate. Glycine + Tetrahydrofolate + NAD+ <=> 5,10-Methylenetetrahydrofolate + Ammonia + CO2 + NADH + H+ (R01221, EC 1.4.1.27). Catalysed by glycine cleavage system P protein (glycine dehydrogenase): gcvP; dihydrolipoyl dehydrogenase: lpdA, pdhL; glycine cleavage system T protein (aminomethyltransferase): gcvT; glycine cleavage system H protein: gcvH (RSPO_c00161).

Further reactions
  Glycine <=> L-Serine. 5,10-Methylenetetrahydrofolate + Glycine + H2O <=> Tetrahydrofolate + L-Serine (R00945, EC 2.1.2.1). Catalysed by glycine hydroxymethyltransferase: glyA1 (RSPO_c02635).
  L-Serine => Pyruvate. L-Serine <=> Pyruvate + Ammonia (R00220, EC 4.3.1.17, 4.3.1.19). Catalysed by L-serine dehydratase: sdaA (RSPO_c00159); threonine dehydratase: ilvA (RSPO_c02947), tdcB (RSPO_c02408).
  L-Threonine <=> Glycine. L-Threonine <=> Glycine + Acetaldehyde (R00751, EC 4.1.2.48). Catalysed by threonine aldolase: ltaA (RSPO_c02559), RSPO_c02976.
  Aminoacetone => Methylglyoxal. Aminoacetone + H2O + Oxygen <=> Methylglyoxal + Ammonia + Hydrogen peroxide (R02529, EC 1.4.3.21). Catalysed by primary-amine oxidase: tynA (RSPO_m00628).
  Glycine <=> L-Allothreonine. L-Allothreonine <=> Glycine + Acetaldehyde (R06171, EC 4.1.2.48). Catalysed by threonine aldolase: ltaA, RSPO_c02976.
  L-Allothreonine => L-2-Amino-3-oxobutanoic acid. L-Allothreonine + NADP+ <=> L-2-Amino-3-oxobutanoic acid + NADPH + H+ (R10851, EC 1.1.1.381). Catalysed by 3-hydroxy acid dehydrogenase / malonic semialdehyde reductase: RSPO_c02634.
  L-Threonine => 2-Oxobutanoate. L-Threonine <=> 2-Oxobutanoate + Ammonia (R00996, EC 4.3.1.19). Catalysed by threonine dehydratase: ilvA, tdcB.
  D-Serine <=> Pyruvate. D-Serine <=> Pyruvate + Ammonia (R00221, EC 4.3.1.18). Catalysed by D-serine dehydratase: dsd (RSPO_m00835).
  L-Serine => Phosphatidylserine. CDP-diacylglycerol + L-Serine <=> CMP + Phosphatidylserine (R01800, EC 2.7.8.8). Catalysed by CDP-diacylglycerol---serine O-phosphatidyltransferase: pssA (RSPO_c01360).
  L-Serine => L-Tryptophan. L-Serine + Indoleglycerol phosphate <=> L-Tryptophan + D-Glyceraldehyde 3-phosphate + H2O (R02722, EC 4.2.1.20). Catalysed by tryptophan synthase alpha chain: trpA (RSPO_c01459); tryptophan synthase beta chain: trpB (RSPO_c01457).
  D-Glycerate <=> Hydroxypyruvate. D-Glycerate + NAD+ <=> Hydroxypyruvate + NADH + H+ (R01388, EC 1.1.1.81). Catalysed by glyoxylate/hydroxypyruvate/2-ketogluconate reductase: gyaR (RSPO_c02334); glyoxylate/hydroxypyruvate reductase: RSPO_c03146, RSPO_m01323.
  D-Glycerate <=> Hydroxypyruvate. D-Glycerate + NADP+ <=> Hydroxypyruvate + NADPH + H+ (R01392, EC 1.1.1.79, 1.1.1.81). Catalysed by glyoxylate/hydroxypyruvate/2-ketogluconate reductase: gyaR; glyoxylate/hydroxypyruvate reductase: RSPO_c03146, RSPO_m01323.
  D-Glycerate => 2-Phospho-D-glycerate. D-Glycerate + ATP <=> 2-Phospho-D-glycerate + ADP (R08572, EC 2.7.1.165). Catalysed by glycerate 2-kinase: ttuD (RSPO_c00176), ttuD1 (RSPO_m00570), RSPO_c02907.
  2-Phospho-D-glycerate <=> 3-Phospho-D-glycerate (R01518, EC 5.4.2.11). Catalysed by 2,3-bisphosphoglycerate-dependent phosphoglycerate mutase: gpmA (RSPO_c03051); 2,3-bisphosphoglycerate-dependent phosphoglycerate mutase: RSPO_c02892.

Modules complete in this genome
  Serine biosynthesis, glycerate-3P => serine (M00020)
  Threonine biosynthesis, aspartate => homoserine => threonine (M00018)
  Glycine cleavage system (M00621)
